One subsystem of SRR9222088.asm1 (Gibbons-Lab/2021_microbiome_course_data), a genome-scale metabolic model of an organism or community that the file does not name: 65 reactions and 8 genes.
The model file names no subsystems; reactions are grouped by the subsystem or pathway that their identifiers have in BiGG, VMH, KEGG or MetaCyc, so a group may be only a fragment of its pathway.

reaction | equation | compartment | EC | gene rule | PMID
3 hydroxyacyl CoA dehydratase  3 hydroxy  11Z  octadecenyl CoA | 3 hydroxy 11Z octadecenyl CoA <=> H2O + Trans cis octadeca 2 11 dienoyl CoA | cytosol | - | k141_153_17 | -
Acyl CoA dehydrogenase  vaccenyl CoA | FAD + Vaccenyl coenzyme A <=> FADH2 + Trans cis octadeca 2 11 dienoyl CoA | cytosol | - | - | -
3 hydroxyacyl CoA dehydratase  3 hydroxy  4Z  decenyl CoA | 3 Hydroxy 4Z decenoyl CoA <=> 2 trans 4 cis decadienoyl CoA + H2O | cytosol | - | k141_153_17 | -
Linoleoyl-CoA hydrolase (18:2(9Z,12Z)) | H2O + Linoleic coenzyme A => CoA + H+ + Linoleic acid (all cis C18:2) n-6 | cytosol | 3.1.2.2 | - | -
Fatty acid  CoA ligase  tetradecenoate | ATP + CoA + Tetradecenoate (n-C14:1) => AMP + Diphosphate + Tetradecenoyl-CoA (n-C14:1CoA) | cytosol | 6.2.1.3 | k141_0_5 or k141_0_83 or k141_120_4 or k141_94_5 | -
Fatty acid CoA ligase  octadecenoate transport via vectoral Co A coupling | ATP [cytosol] + CoA [cytosol] + H+ [periplasm] + Vaccenic acid [periplasm] => AMP [cytosol] + H+ [cytosol] + Diphosphate [cytosol] + Vaccenyl coenzyme A [cytosol] | several | - | k141_94_5 | -
Palmitoyl Coenzyme A Hydrolase | H2O + Vaccenyl coenzyme A => CoA + H+ + Vaccenic acid | cytosol | - | - | -
Fatty acid  CoA ligase  hexanoate | ATP + CoA + Hexanoate (n-C6:0) => AMP + Hexanoyl-CoA (n-C6:0CoA) + Diphosphate | cytosol | - | k141_94_5 | -
Fatty acid  CoA ligase  heptanoate transport via vectoral Co A coupling | ATP [cytosol] + CoA [cytosol] + H+ [periplasm] + Heptanoate [periplasm] => AMP [cytosol] + H+ [cytosol] + Heptanoyl-COA [cytosol] + Diphosphate [cytosol] | several | - | k141_94_5 | -
Acyl CoA dehydrogenase  heptanoyl CoA | FAD + Heptanoyl-COA + 2 H+ <=> FADH2 + Hep 2 enoyl CoA | cytosol | - | - | -
3 hydroxyacyl CoA dehydratase  3 hydroxyheptanoyl CoA | H2O + Hep 2 enoyl CoA <=> 3 Hydroxyheptanoyl CoA | cytosol | - | k141_153_17 | -
3 hydroxyacyl CoA dehydrogenase   3 oxoheptaryl CoA | 3 Hydroxyheptanoyl CoA + NAD+ => 3 oxoheptanoyl CoA + H+ + NADH | cytosol | - | - | -
Fatty acid CoA thioesterase  heptanoate | H2O + Heptanoyl-COA => CoA + H+ + Heptanoate | cytosol | - | - | -
Acyl-CoA synthetase (7:0) | ATP + CoA + Heptanoate => AMP + Heptanoyl-COA + Diphosphate | cytosol | - | k141_120_3 or k141_120_4 or k141_94_5 | -
Fatty acid  CoA ligase  nonanoic acid transport via vectoral Co A coupling | ATP [cytosol] + CoA [cytosol] + H+ [periplasm] + Nonanoate [periplasm] => AMP [cytosol] + H+ [cytosol] + Nonanoyl CoA [cytosol] + Diphosphate [cytosol] | several | - | k141_94_5 | -
Acyl CoA dehydrogenase  nonanoyl CoA | FAD + Nonanoyl CoA <=> FADH2 + Nona 2 enoyl CoA + 2 H+ | cytosol | - | - | -
3 hydroxyacyl CoA dehydratase  3 hydroxynonanoyl CoA | H2O + Nona 2 enoyl CoA <=> 3 Hydroxynonanoyl CoA | cytosol | - | k141_153_17 | -
3 hydroxyacyl CoA dehydrogenase  3 oxononaryl CoA | 3 Hydroxynonanoyl CoA + NAD+ => 3 Oxononanoyl CoA + H+ + NADH | cytosol | - | - | -
Fatty acid CoA thioesterase  nonanoate | H2O + Nonanoyl CoA => CoA + H+ + Nonanoate | cytosol | - | - | -
Fatty acid  CoA ligase  nonanoic acid | ATP + CoA + Nonanoate => AMP + Nonanoyl CoA + Diphosphate | cytosol | - | k141_94_5 | -
Fatty acid  CoA ligase  Phenyl decanoate transport via vectoral Co A coupling | ATP [cytosol] + CoA [cytosol] + H+ [periplasm] + 10 Phenyldecanoic acid [periplasm] => AMP [cytosol] + H+ [cytosol] + Phenyl Decanoyl CoA Phe C100CoA [cytosol] + Diphosphate [cytosol] | several | - | k141_94_5 | -
Acyl CoA dehydrogenase  Phenyldecanoyl CoA | FAD + Phenyl Decanoyl CoA Phe C100CoA + 2 H+ <=> FADH2 + Phenyl deca 2 enoyl CoA | cytosol | - | - | -
3 hydroxyacyl CoA dehydratase  3 hydroxyphenyldecanoyl CoA | H2O + Phenyl deca 2 enoyl CoA <=> 3 Hydroxyphenyldecanoyl CoA | cytosol | - | k141_153_17 | -
3 hydroxyacyl CoA dehydrogenase  3 oxophenydecanoyl CoA | 3 Hydroxyphenyldecanoyl CoA + NAD+ => 3 Oxophenyldecanoyl CoA + H+ + NADH | cytosol | - | - | -
Fatty acid  CoA ligase  Phenyl pentanoate transport via vectoral Co A coupling | ATP [cytosol] + CoA [cytosol] + H+ [periplasm] + 5 phenylvaleric acid [periplasm] => AMP [cytosol] + H+ [cytosol] + Diphosphate [cytosol] + Phenyl Pentanoyl CoA Phe C50CoA [cytosol] | several | - | k141_94_5 | -
Acyl CoA dehydrogenase  Phenylpentanoyl CoA | FAD + Phenyl Pentanoyl CoA Phe C50CoA + 2 H+ <=> FADH2 + Phenyl pent 2 enoyl CoA | cytosol | - | - | -
3 hydroxyacyl CoA dehydratase  3 hydroxyphenylpentanoyl CoA | H2O + Phenyl pent 2 enoyl CoA <=> 3 Hydroxyphenylpentanoyl CoA | cytosol | - | k141_153_17 | -
3 hydroxyacyl CoA dehydrogenase  3 oxophenypentanoyl CoA | 3 Hydroxyphenylpentanoyl CoA + NAD+ => 3 Oxophenylpentanoyl CoA + H+ + NADH | cytosol | - | - | -
Fatty acid  CoA ligase  Phenyl hexanoate transport via vectoral Co A coupling | ATP [cytosol] + CoA [cytosol] + H+ [periplasm] + 6 Phenylhexanoic acid [periplasm] => AMP [cytosol] + H+ [cytosol] + Phenyl Hexanoyl CoA Phe C160CoA [cytosol] + Diphosphate [cytosol] | several | - | k141_94_5 | -
Acyl CoA dehydrogenase  Phenylhexanoyl CoA | FAD + Phenyl Hexanoyl CoA Phe C160CoA + 2 H+ <=> FADH2 + Phenyl hexa 2 enoyl CoA | cytosol | - | - | -
3 hydroxyacyl CoA dehydratase  3 hydroxyphenylhexanoyl CoA | H2O + Phenyl hexa 2 enoyl CoA <=> 3 Hydroxyphenylhexanoyl CoA | cytosol | - | k141_153_17 | -
3 hydroxyacyl CoA dehydrogenase  3 oxophenyhexanoyl CoA | 3 Hydroxyphenylhexanoyl CoA + NAD+ => 3 Oxophenylhexanoyl CoA + H+ + NADH | cytosol | - | - | -
Fatty acid  CoA ligase  Phenyl heptanoate transport via vectoral Co A coupling | ATP [cytosol] + CoA [cytosol] + H+ [periplasm] + 7 Phenylheptanoic acid [periplasm] => AMP [cytosol] + H+ [cytosol] + Phenyl Heptanoyl CoA Phe C70CoA [cytosol] + Diphosphate [cytosol] | several | - | k141_94_5 | -
Acyl CoA dehydrogenase  Phenylheptanoyl CoA | FAD + Phenyl Heptanoyl CoA Phe C70CoA + 2 H+ <=> FADH2 + Phenyl hepta 2 enoyl CoA | cytosol | - | - | -
3 hydroxyacyl CoA dehydratase  3 hydroxyphenylheptanoyl CoA | H2O + Phenyl hepta 2 enoyl CoA <=> 3 Hydroxyphenylheptanoyl CoA | cytosol | - | k141_153_17 | -
3 hydroxyacyl CoA dehydrogenase  3 oxophenyheptanoyl CoA | 3 Hydroxyphenylheptanoyl CoA + NAD+ => 3 Oxophenylheptanoyl CoA + H+ + NADH | cytosol | - | - | -
Fatty acid  CoA ligase  Phenyl octanoate transport via vectoral Co A coupling | ATP [cytosol] + CoA [cytosol] + H+ [periplasm] + 8 Phenyloctanoic acid [periplasm] => AMP [cytosol] + H+ [cytosol] + Phenyl Octanoyl CoA Phe C80CoA [cytosol] + Diphosphate [cytosol] | several | - | k141_94_5 | -
Acyl CoA dehydrogenase  Phenyloctanoyl CoA | FAD + Phenyl Octanoyl CoA Phe C80CoA + 2 H+ <=> FADH2 + Phenyl octa 2 enoyl CoA | cytosol | - | - | -
3 hydroxyacyl CoA dehydratase  3 hydroxyphenyloctanoyl CoA | H2O + Phenyl octa 2 enoyl CoA <=> 3 Hydroxyphenyloctanoyl CoA | cytosol | - | k141_153_17 | -
3 hydroxyacyl CoA dehydrogenase  3 oxophenyoctanoyl CoA | 3 Hydroxyphenyloctanoyl CoA + NAD+ => 3 Oxophenyloctanoyl CoA + H+ + NADH | cytosol | - | - | -
Fatty acid  CoA ligase  Phenyl nonanoate transport via vectoral Co A coupling | ATP [cytosol] + CoA [cytosol] + H+ [periplasm] + 9 Phenylnonanoic acid [periplasm] => AMP [cytosol] + H+ [cytosol] + Phenyl nonanoyl CoA Phe C90CoA [cytosol] + Diphosphate [cytosol] | several | - | k141_94_5 | -
Acyl CoA dehydrogenase  Phenylnonanoyl CoA | FAD + Phenyl nonanoyl CoA Phe C90CoA + 2 H+ <=> FADH2 + Phenyl nona 2 enoyl CoA | cytosol | - | - | -
3 hydroxyacyl CoA dehydratase  3 hydroxyphenylnonanoyl CoA | H2O + Phenyl nona 2 enoyl CoA <=> 3 Hydroxyphenylnonanoyl CoA | cytosol | - | k141_153_17 | -
3 hydroxyacyl CoA dehydrogenase  3 oxophenynonanoyl CoA | 3 Hydroxyphenylnonanoyl CoA + NAD+ => 3 Oxophenylnonanoyl CoA + H+ + NADH | cytosol | - | - | -
Fatty acid  CoA ligase  6 acetylthiohexanoate transport via vectoral Co A coupling | 6 acetylthiohexanoic acid [periplasm] + ATP [cytosol] + CoA [cytosol] + H+ [periplasm] => 6 Acetylthiohexanoyl CoA [cytosol] + AMP [cytosol] + H+ [cytosol] + Diphosphate [cytosol] | several | - | k141_94_5 | -
Acyl CoA dehydrogenase  6 acetylthiohexanoyl CoA | 6 Acetylthiohexanoyl CoA + FAD + 2 H+ <=> 6 acetylthiohex 2 enoyl CoA + FADH2 | cytosol | - | - | -
3 hydroxyacyl CoA dehydratase  3 hydroxy 6 acetylthiohexanoyl CoA | 6 acetylthiohex 2 enoyl CoA + H2O <=> 3 Hydroxy 6 acetylthiohexanoyl CoA | cytosol | - | k141_153_17 | -
3 hydroxyacyl CoA dehydrogenase  3 oxo 6acetylthiohexanoyl CoA | 3 Hydroxy 6 acetylthiohexanoyl CoA + NAD+ => 3 Oxo 6 acetylthiohexanoyl CoA + H+ + NADH | cytosol | - | - | -
3 hydroxyacyl CoA dehydrogenase  3 oxo  11Z  octadecenyl CoA | 3 hydroxy 11Z octadecenyl CoA + NAD+ => 3 oxo 11Z octadecenyl CoA + H+ + NADH | cytosol | - | - | -
Acetyl CoA C acyltransferase  cis hexadec 9 enoyl CoA | 3 oxo 11Z octadecenyl CoA + CoA => Acetyl-CoA + Hexadecenoyl-CoA (n-C16:1CoA) | cytosol | - | - | -
Fatty acid synthase  n C80   lumped reaction | Acetyl-CoA + 8 H+ + 3 Malonyl CoA + 6 NADPH => 3 CO2 + 4 CoA + 2 H2O + 6 NADP+ + Octanoate (n-C8:0) | cytosol | 2.3.1.85 | k141_167_10 | -
Fatty acid synthase  n C100 | 3 H+ + Malonyl CoA + 2 NADPH + Octanoate (n-C8:0) => CO2 + CoA + Decanoate (n-C10:0) + H2O + 2 NADP+ | cytosol | 2.3.1.85 | k141_167_10 | -
Fatty acid synthase  n C120 | Decanoate (n-C10:0) + 3 H+ + Malonyl CoA + 2 NADPH => CO2 + CoA + Dodecanoate (n-C12:0) + H2O + 2 NADP+ | cytosol | 2.3.1.85 | k141_167_10 | -
Fatty acid synthase  n C140 | Dodecanoate (n-C12:0) + 3 H+ + Malonyl CoA + 2 NADPH => CO2 + CoA + H2O + 2 NADP+ + Tetradecanoate (n-C14:0) | cytosol | 2.3.1.85 | k141_167_10 or k141_258_107 | -
Fatty acid oxidation (tetradecanoate) | ATP + 7 CoA + 6 FAD + 6 H2O + 6 NAD+ + Tetradecanoate (n-C14:0) => 7 Acetyl-CoA + AMP + 6 FADH2 + 6 H+ + 6 NADH + Diphosphate | cytosol | - | - | -
Fatty acid synthase  n C160 | 3 H+ + Malonyl CoA + 2 NADPH + Tetradecanoate (n-C14:0) => CO2 + CoA + H2O + Hexadecanoate (n-C16:0) + 2 NADP+ | cytosol | 2.3.1.85 | k141_167_10 | -
Fatty acid synthase  n C180 | 3 H+ + Hexadecanoate (n-C16:0) + Malonyl CoA + 2 NADPH => CO2 + CoA + H2O + 2 NADP+ + Octadecanoate (n-C18:0) | cytosol | 2.3.1.85 | k141_167_10 | -
Fatty acid oxidation (octadecanoate) | ATP + 9 CoA + 8 FAD + 8 H2O + 8 NAD+ + Octadecanoate (n-C18:0) => 9 Acetyl-CoA + AMP + 8 FADH2 + 8 H+ + 8 NADH + Diphosphate | cytosol | - | - | -
Fatty acid synthase  n C181 | 4 H+ + Hexadecanoate (n-C16:0) + Malonyl CoA + 3 NADPH + O2 => CO2 + CoA + 3 H2O + 3 NADP+ + Octadecenoate (n-C18:1) | cytosol | - | k141_167_10 | -
Fatty acid synthase  n C161 | 4 H+ + Malonyl CoA + 3 NADPH + O2 + Tetradecanoate (n-C14:0) => CO2 + CoA + 3 H2O + Hexadecenoate (n-C16:1) + 3 NADP+ | cytosol | - | k141_167_10 | -
FAO11 | ATP + 8 CoA + 6 FAD + 7 H2O + Hexadecenoate (n-C16:1) + 7 NAD+ => 8 Acetyl-CoA + AMP + 6 FADH2 + 7 H+ + 7 NADH + Diphosphate | cytosol | - | - | -
Long-Chain-Fatty-Acid Coenzyme A Ligase | ATP + CoA + Dodecanoate (n-C12:0) => AMP + Dodecanoyl-CoA (n-C12:0CoA) + Diphosphate | cytosol | - | k141_0_5 or k141_0_83 or k141_120_4 or k141_94_5 | -
3 hydroxyacyl CoA dehydrogenase  3 oxo  4Z  decenyl CoA | 3 Hydroxy 4Z decenoyl CoA + NAD+ => 3 oxo 4Z decenoyl CoA + H+ + NADH | cytosol | - | - | -
Fatty acid CoA thioesterase  pentanoate | H2O + Pentanoyl-CoA => CoA + H+ + Pentanoate | cytosol | - | - | -
Fatty acid  CoA ligase  pentanoate | ATP + CoA + Pentanoate => AMP + Diphosphate + Pentanoyl-CoA | cytosol | - | k141_94_5 | -

Subsystem: Fatty Acid Metabolism